380_genome (pavan-kumar-s/community_modelling): poly(ribitol phosphate) wall teichoic acid biosynthesis I (B. subtilis)
Organism: an organism or community that the file does not name
7 reactions and 93 genes.

1. ATP phosphohydrolase (protein-secreting), EC 7.1.2.2, 3.6.3.14
   H2O + ATP → Phosphate + H+ + ADP  (cytosol)
   Genes: ((NODE_1_793137_791947 or NODE_11_57985_59487 or NODE_11_22322_23809 or NODE_11_97352_98728 or NODE_2_499233_497476 or NODE_26_8751_9941 or NODE_5_7796_6477 or NODE_6_68014_69222) and (NODE_1_791017_789713 or NODE_11_24886_26184 or NODE_11_59619_60899 or NODE_2_497371_496094 or NODE_26_10808_12175) and NODE_1_818367_819257 and (NODE_1_319822_321585 or NODE_1_318039_319757 or NODE_1_40154_38355 or NODE_1_90201_88693 or NODE_1_703191_701707 or NODE_1_671482_670004 or NODE_1_480181_478697 or NODE_1_38240_36612 or NODE_1_872211_870745 or NODE_1_347871_347203 or NODE_1_134862_131746 or NODE_1_519951_518290 or NODE_10_41057_39264 or NODE_10_50563_48800 or NODE_10_98333_96888 or NODE_10_39194_37530 or NODE_10_9168_7666 or NODE_10_48542_47061 or NODE_10_104837_103296 or NODE_11_120997_122514 or NODE_12_94676_96124 or NODE_12_101315_102787 or NODE_12_65295_66770 or NODE_14_53775_52228 or NODE_17_44789_43515 or NODE_18_2139_1429 or NODE_2_453639_455090 or NODE_2_101595_100075 or NODE_2_103558_101828 or NODE_2_362131_363606 or NODE_2_325750_327204 or NODE_2_227491_226742 or NODE_2_285834_287279 or NODE_2_205476_204007 or NODE_2_5587_4916 or NODE_2_293867_293220 or NODE_20_25082_23565 or NODE_23_23536_25281 or NODE_23_25316_27166 or NODE_23_5281_6741 or NODE_23_18016_18723 or NODE_25_9701_7974 or NODE_25_11451_9721 or NODE_3_290582_292051 or NODE_3_225357_226814 or NODE_3_135743_137209 or NODE_3_371250_372002 or NODE_4_9978_10901 or NODE_4_39531_41180 or NODE_4_237759_239261 or NODE_4_225006_225839 or NODE_5_71186_69249 or NODE_5_141706_143445 or NODE_5_15883_14294 or NODE_5_139982_141685 or NODE_5_214439_212973 or NODE_6_144237_145664 or NODE_6_279086_279808 or NODE_6_294856_296343 or NODE_7_124177_125658 or NODE_7_133953_135404 or NODE_7_265999_267426 or NODE_8_24412_22943 or NODE_8_190362_188869 or NODE_8_46303_44795 or NODE_8_108371_107574 or NODE_9_158315_160075 or NODE_9_156688_158190) and NODE_11_56469_57437 and (NODE_11_61107_61601 or NODE_2_495998_495384) and NODE_14_28639_27899 and NODE_3_445771_442958 and NODE_3_150054_151622 and NODE_3_148459_149937 and NODE_4_177010_175964 and NODE_5_91972_90746) or NODE_3_476502_477182

2. UDP-N-acetyl-D-glucosamine 2-epimerase, EC 5.1.3.14
   H2O + UDP-N-acetylglucosamine → UDP + N-Acetyl-D-mannosamine  (cytosol)
   Genes: NODE_6_33917_32829

3. UDP-N-acetyl-D-glucosamine 2-epimerase, EC 5.1.3.14
   UDP-N-acetylglucosamine ⇌ UDP-N-acetyl-D-mannosamine  (cytosol)
   Genes: NODE_6_33917_32829

4. N-acetyl-D-mannosamine N-acetylmannosaminohydrolase, EC 5.1.3.14
   H2O + UDP-N-acetyl-D-mannosamine → UDP + N-Acetyl-D-mannosamine  (cytosol)
   Genes: NODE_6_33917_32829

5. Teichoic acid (unsubstituted) export, EC 7.5.2.4, 3.6.3.40
   Prenol-45n teichoic acid + Peptidoglycan polymer (n-1 subunits) ⇌ H+ + Undecaprenylphosphate + glycerol teichoic acid (n=45), linked, unsubstituted  (cytosol)
   Genes: NODE_3_476502_477182

6. Teichoic acid (glucose substituted) export, EC 7.5.2.4, 3.6.3.40
   Peptidoglycan polymer (n-1 subunits) + Prenol-45n teichoic acid-glucose substituted ⇌ H+ + Undecaprenylphosphate + glycerol teichoic acid (n=45), linked, glucose substituted  (cytosol)
   Genes: NODE_3_476502_477182

7. Teichoic acid (D-alanine substituted) export, EC 7.5.2.4, 3.6.3.40
   Peptidoglycan polymer (n-1 subunits) + Prenol-45n teichoic acid-alanine substituted ⇌ H+ + Undecaprenylphosphate + glycerol teichoic acid (n=45), linked, D-ala substituted  (cytosol)
   Genes: NODE_3_476502_477182

Genes: NODE_1_793137_791947, NODE_11_57985_59487, NODE_11_22322_23809, NODE_11_97352_98728, NODE_2_499233_497476, NODE_26_8751_9941, NODE_5_7796_6477, NODE_6_68014_69222, NODE_1_791017_789713, NODE_11_24886_26184, NODE_11_59619_60899, NODE_2_497371_496094, NODE_26_10808_12175, NODE_1_818367_819257, NODE_1_319822_321585, NODE_1_318039_319757, NODE_1_40154_38355, NODE_1_90201_88693, NODE_1_703191_701707, NODE_1_671482_670004, NODE_1_480181_478697, NODE_1_38240_36612, NODE_1_872211_870745, NODE_1_347871_347203, NODE_1_134862_131746, NODE_1_519951_518290, NODE_10_41057_39264, NODE_10_50563_48800, NODE_10_98333_96888, NODE_10_39194_37530, NODE_10_9168_7666, NODE_10_48542_47061, NODE_10_104837_103296, NODE_11_120997_122514, NODE_12_94676_96124, NODE_12_101315_102787, NODE_12_65295_66770, NODE_14_53775_52228, NODE_17_44789_43515, NODE_18_2139_1429, NODE_2_453639_455090, NODE_2_101595_100075, NODE_2_103558_101828, NODE_2_362131_363606, NODE_2_325750_327204, NODE_2_227491_226742, NODE_2_285834_287279, NODE_2_205476_204007, NODE_2_5587_4916, NODE_2_293867_293220, NODE_20_25082_23565, NODE_23_23536_25281, NODE_23_25316_27166, NODE_23_5281_6741, NODE_23_18016_18723, NODE_25_9701_7974, NODE_25_11451_9721, NODE_3_290582_292051, NODE_3_225357_226814, NODE_3_135743_137209, NODE_3_371250_372002, NODE_4_9978_10901, NODE_4_39531_41180, NODE_4_237759_239261, NODE_4_225006_225839, NODE_5_71186_69249, NODE_5_141706_143445, NODE_5_15883_14294, NODE_5_139982_141685, NODE_5_214439_212973, NODE_6_144237_145664, NODE_6_279086_279808, NODE_6_294856_296343, NODE_7_124177_125658, NODE_7_133953_135404, NODE_7_265999_267426, NODE_8_24412_22943, NODE_8_190362_188869, NODE_8_46303_44795, NODE_8_108371_107574, NODE_9_158315_160075, NODE_9_156688_158190, NODE_11_56469_57437, NODE_11_61107_61601, NODE_2_495998_495384, NODE_14_28639_27899, NODE_3_445771_442958, NODE_3_150054_151622, NODE_3_148459_149937, NODE_4_177010_175964, NODE_5_91972_90746, NODE_3_476502_477182, NODE_6_33917_32829